AUG15_reduced_model_CF_ZeLa_P6_Bio144 (LewisLabUCSD/iCHO3K): EXCHANGE/DEMAND/SINK
Organism: an organism or community that the file does not name
85 reactions and 33 genes.

1. fatty acid intracellular transport
   atp c10h12n5o13p3 [cytosol] + h2o [cytosol] + stearidonyl coenzyme a [cytosol] <-> H+ [cytosol] + phosphate [cytosol] + adp c10h12n5o10p2 [cytosol] + stearidonyl coenzyme a [peroxisome]
   Genes: Abcd1

2. fatty-acid--CoA ligase (n-C19:1)
   CoA + atp c10h12n5o13p3 + pristanic acid -> diphosphate + amp c10h12n5o7p + pristanoyl-coa; 2,6,10,14-tetramethylpentadecanoyl-coa  (peroxisome)
   Genes: Slc27a2 or Acsl1

3. transport of 2-methylcrotonoyl-CoA into cytosol
   trans-2-methylbut-2-enoyl-coa [mitochondrion] <-> trans-2-methylbut-2-enoyl-coa [cytosol]
   Genes: Dbi

4. production of tiglylcarnitine
   l-carnitine + trans-2-methylbut-2-enoyl-coa <-> CoA + tiglyl carnitine; (e)-2-methylbut-2-enoyl carnitin  (cytosol)
   Genes: Cpt1c or Cpt1a or Cpt1b

5. transport of tiglyl carnitine into the extra cellular fluid
   tiglyl carnitine; (e)-2-methylbut-2-enoyl carnitin [cytosol] -> tiglyl carnitine; (e)-2-methylbut-2-enoyl carnitin [extracellular space]

6. transport of (R)-3-hydroxybutanoyl-CoA into cytosol
   (r)-3-hydroxybutanoyl-coa(4-) [mitochondrion] <-> (r)-3-hydroxybutanoyl-coa(4-) [cytosol]
   Genes: Dbi

7. production of 3-hydroxybytyryl carnitinec
   l-carnitine + (r)-3-hydroxybutanoyl-coa(4-) <-> CoA + 3-hydroxy butyryl carnitine  (cytosol)
   Genes: Cpt1c or Cpt1a or Cpt1b

8. transport of 3-hydroxy butyryl carnitine into extra cellular space
   3-hydroxy butyryl carnitine [cytosol] -> 3-hydroxy butyryl carnitine [extracellular space]

9. production of adipoyl carnitine
   l-carnitine + adipoyl-coa; 5-carboxypentanoyl-coa <-> CoA + adipoyl carnitine; 5-carboxypentanoyl carnitine  (peroxisome)
   Genes: Crot

10. transport of adipoyl carnitine into cytosol
   adipoyl carnitine; 5-carboxypentanoyl carnitine [peroxisome] <-> adipoyl carnitine; 5-carboxypentanoyl carnitine [cytosol]
   Genes: Slc25a20

11. production of adipoylcarnitine
   l-carnitine + adipoyl-coa; 5-carboxypentanoyl-coa <-> CoA + adipoyl carnitine; 5-carboxypentanoyl carnitine  (cytosol)
   Genes: Cpt1c or Cpt1a or Cpt1b

12. thioesterification of adipoyl coA for release into cytosol
   h2o + adipoyl-coa; 5-carboxypentanoyl-coa -> H+ + CoA + adipic acid; hexane-1,6-dioic acid  (peroxisome)
   Genes: LOC100761464

13. transport into cytosol (diffusion)
   adipic acid; hexane-1,6-dioic acid [peroxisome] <-> adipic acid; hexane-1,6-dioic acid [cytosol]

14. activation of adipic acid for formation of adipoyl carnitine
   atp c10h12n5o13p3 + CoA + adipic acid; hexane-1,6-dioic acid -> amp c10h12n5o7p + diphosphate + adipoyl-coa; 5-carboxypentanoyl-coa  (cytosol)

15. transport of Alanine by y+LAT1 or y+LAT2 with co-transporter of h in small intestine and kidney
   l-argininium(1+) [cytosol] + H+ [extracellular space] + l-alanine [extracellular space] -> H+ [cytosol] + l-alanine [cytosol] + l-argininium(1+) [extracellular space]
   Genes: (Slc3a2 and Slc7a6) or (Slc3a2 and Slc7a7)

16. Uptake of arachidate by the enterocytes
   atp c10h12n5o13p3 [cytosol] + CoA [cytosol] + arachidic acid [extracellular space] -> amp c10h12n5o7p [cytosol] + diphosphate [cytosol] + arachidyl coenzyme a [cytosol]
   Genes: Slc27a1 or Slc27a2 or Slc27a3 or Slc27a4

17. transport of acetylcarnitine from peroxisomes to cytosol
   o acetylcarnitine c9h17no4 [peroxisome] <-> o acetylcarnitine c9h17no4 [cytosol]
   Genes: Slc25a20

18. production of propionylcarnitine
   propanoyl-coa + l-carnitine <-> CoA + propionyl-carnitine  (cytosol)
   Genes: Cpt1a or Cpt1b or Cpt1c

19. production of butyrylcarnitine
   l-carnitine + butanoyl-coa <-> CoA + butyryl carnitine  (cytosol)
   Genes: Cpt1a or Cpt1b or Cpt1c

20. transport of bytyrylcarnitine into mitochondrial matrix
   butyryl carnitine [cytosol] -> butyryl carnitine [mitochondrion]
   Genes: Slc25a20

21. transport of butyryl carnitine in the mitochondrial matrix for final hydrolysis
   CoA + butyryl carnitine -> l-carnitine + butanoyl-coa  (mitochondrion)
   Genes: Cpt2

22. production of octanoylcarnitine
   l-carnitine + octenoyl coenzyme a <-> CoA + octanoyl carnitine  (cytosol)
   Genes: Cpt1c or Cpt1a or Cpt1b

23. transport of dimethylnonanoylcarnitine from peroxisomes to cytosol
   4,8 dimethylnonanoyl carnitine [peroxisome] -> 4,8 dimethylnonanoyl carnitine [cytosol]
   Genes: Slc25a20

24. CHOLESTTDe vesicular transport
   chsterol c [cytosol] <-> chsterol c [extracellular space]

25. activation of docosanoic acid for transport
   atp c10h12n5o13p3 + CoA + behenate, docosanoate -> amp c10h12n5o7p + diphosphate + docosanoyl coenzyme a  (cytosol)
   Genes: Slc27a1 or Slc27a2 or Slc27a3 or Slc27a4 or Slc27a6 or Acsbg2 or LOC100773414 or Acsbg1

26. transport of Glutamine by y+LAT1 or y+LAT2 with co-transporter of h in small intestine and kidney
   l-argininium(1+) [cytosol] + H+ [extracellular space] + l-glutamine [extracellular space] -> H+ [cytosol] + l-glutamine [cytosol] + l-argininium(1+) [extracellular space]
   Genes: (Slc3a2 and Slc7a6) or (Slc3a2 and Slc7a7)

27. transport of (S)-3-Hydroxydecanoyl-CoA from mitochondria into the cytosol
   (s)-3-hydroxydecanoyl-coa [mitochondrion] <-> (s)-3-hydroxydecanoyl-coa [cytosol]
   Genes: Dbi

28. production of 3-OHdecanoylcarnitinec
   l-carnitine + (s)-3-hydroxydecanoyl-coa <-> CoA + 3-hydroxydecanoylcarnitine  (cytosol)
   Genes: Cpt1c or Cpt1a or Cpt1b

29. transport of 3-hydroxydecanoyl carnitine into extra cellular space
   3-hydroxydecanoylcarnitine [cytosol] -> 3-hydroxydecanoylcarnitine [extracellular space]

30. transport of (S)-3-Hydroxydodecanoyl-CoA from mitochondria into the cytosol
   (s)-3-hydroxydodecanoyl-coa [mitochondrion] <-> (s)-3-hydroxydodecanoyl-coa [cytosol]
   Genes: Dbi

31. production of 3-OHdodecanoylcarnitinec
   l-carnitine + (s)-3-hydroxydodecanoyl-coa <-> CoA + 3-hydroxydodecanoylcarnitine  (cytosol)
   Genes: Cpt1c or Cpt1a or Cpt1b

32. transport of 3-hydroxydodecanoyl carnitine into extra cellular space
   3-hydroxydodecanoylcarnitine [cytosol] -> 3-hydroxydodecanoylcarnitine [extracellular space]

33. transport of 3-hydroxyhexadecanoylcoa from mitochondria into the cytosol
   3-hydroxyhexadecanoylcoa [mitochondrion] <-> 3-hydroxyhexadecanoylcoa [cytosol]
   Genes: Dbi

34. production of 3-hydroxyhexadecanoylcarnitinec
   l-carnitine + 3-hydroxyhexadecanoylcoa <-> CoA + 3-hydroxyhexadecanoylcarnitine  (cytosol)
   Genes: Cpt1a or Cpt1b or Cpt1c

35. transport of 3-hydroxyhexadecanoyl carnitine into extra cellular space
   3-hydroxyhexadecanoylcarnitine [cytosol] -> 3-hydroxyhexadecanoylcarnitine [extracellular space]

36. Transport of L-Histidine by y+LAT1 or y+LAT2 transporters in small intestine and kidney
   l-argininium(1+) [cytosol] + sodium [extracellular space] + l-histidine [extracellular space] -> l-histidine [cytosol] + sodium [cytosol] + l-argininium(1+) [extracellular space]
   Genes: (Slc3a2 and Slc7a6) or (Slc7a7 and Slc3a2)

37. Transport of Histidine by y+LAT1 or y+LAT2 with co-transporter of h in small intestine and kidney
   l-argininium(1+) [cytosol] + H+ [extracellular space] + l-histidine [extracellular space] -> H+ [cytosol] + l-histidine [cytosol] + l-argininium(1+) [extracellular space]
   Genes: (Slc3a2 and Slc7a6) or (Slc7a7 and Slc3a2)

38. transport of (S)-3-Hydroxytetradecanoyl-CoA from mitochondria into the cytosol
   (s)-3-hydroxytetradecanoyl-coa [mitochondrion] <-> (s)-3-hydroxytetradecanoyl-coa [cytosol]
   Genes: Dbi

39. production of 3-hydroxytetradecanoylcarnitine
   l-carnitine + (s)-3-hydroxytetradecanoyl-coa <-> CoA + 3-hydroxy-tetradecanoyl carnitine  (cytosol)
   Genes: Cpt1c or Cpt1a or Cpt1b

40. transport of 3-hydroxy-tetradecanoyl carnitine into extra cellular space
   3-hydroxy-tetradecanoyl carnitine [cytosol] -> 3-hydroxy-tetradecanoyl carnitine [extracellular space]

41. transport of Isovaleryl-CoA from mitochondria into cytosol
   isovaleryl-coa [mitochondrion] -> isovaleryl-coa [cytosol]
   Genes: Dbi

42. production of isovalerylcarnitine
   l-carnitine + isovaleryl-coa <-> CoA + isovaleryl carnitine  (cytosol)
   Genes: Cpt1c or Cpt1a or Cpt1b

43. transport of isovaleryl carnitine into the extra cellular space
   isovaleryl carnitine [cytosol] -> isovaleryl carnitine [extracellular space]

44. uptake of linoleic acid by the enterocytes
   atp c10h12n5o13p3 [cytosol] + CoA [cytosol] + Linoleic Acid [extracellular space] -> amp c10h12n5o7p [cytosol] + diphosphate [cytosol] + linoleic coenzyme a [cytosol]
   Genes: Slc27a4

45. Malonyl-CoA Decarboxylase cytoplasmic, EC 4.1.1.9
   H+ + malonyl coa c24h33n7o19p3s -> co2 + acetyl-coa  (cytosol)
   Genes: Mlycd

46. transport of Methionine by y+LAT1 or y+LAT2 with co-transporter of h in small intestine and kidney
   l-argininium(1+) [cytosol] + H+ [extracellular space] + l-methionine [extracellular space] -> H+ [cytosol] + l-methionine [cytosol] + l-argininium(1+) [extracellular space]
   Genes: (Slc3a2 and Slc7a6) or (Slc3a2 and Slc7a7)

47. Transport of octadecenoyl coA into the enterocytes
   2 octadecenoate (n-c18:1) [cytosol] <-> 2 octadecenoate (n-c18:1) [endoplasmic reticulum]
   Genes: Fabp1 or Fabp2 or Fabp3 or Fabp4 or Fabp5 or Fabp6 or Fabp7

48. uptake of vaccenic acid by cells
   atp c10h12n5o13p3 [cytosol] + CoA [cytosol] + vaccenic acid [extracellular space] -> amp c10h12n5o7p [cytosol] + diphosphate [cytosol] + cis-vaccenoyl CoA [cytosol]
   Genes: Slc27a1 or Slc27a2 or Slc27a3 or Slc27a4 or Slc27a5 or Slc27a6

49. uptake of octadecenoate by the enterocytes
   atp c10h12n5o13p3 [cytosol] + CoA [cytosol] + octadecenoate (n-c18:1) [extracellular space] -> amp c10h12n5o7p [cytosol] + diphosphate [cytosol] + octadecenoyl-coa (n-c18:1coa) [cytosol]
   Genes: Slc27a4

50. uptake of Hexadecanoate by the enterocytes, EC 6.2.1.3
   atp c10h12n5o13p3 [cytosol] + CoA [cytosol] + hexadecanoate (n-c16:0) [extracellular space] -> amp c10h12n5o7p [cytosol] + diphosphate [cytosol] + palmitoyl-coa (n-c16:0coa) [cytosol]
   Genes: Slc27a4

51. transport of palmitoyl coA into the enterocytes
   palmitoyl-coa (n-c16:0coa) [cytosol] <-> palmitoyl-coa (n-c16:0coa) [endoplasmic reticulum]
   Genes: Fabp1 or Fabp2 or Fabp3 or Fabp4 or Fabp5 or Fabp6 or Fabp7

52. peplys synthesis
   l-lysinium(1+) -> peptidyl-l-lysine  (nucleus)

53. transport of Phenylalanine by y+LAT1 or y+LAT2 with co-transporter of h in small intestine and kidney
   l-argininium(1+) [cytosol] + H+ [extracellular space] + l-phenylalanine [extracellular space] -> H+ [cytosol] + l-phenylalanine [cytosol] + l-argininium(1+) [extracellular space]
   Genes: (Slc3a2 and Slc7a6) or (Slc3a2 and Slc7a7)

54. transport of pristanoylcoa from cytosol to peroxisomes.
   atp c10h12n5o13p3 [cytosol] + h2o [cytosol] + pristanoyl-coa; 2,6,10,14-tetramethylpentadecanoyl-coa [cytosol] -> H+ [cytosol] + phosphate [cytosol] + adp c10h12n5o10p2 [cytosol] + pristanoyl-coa; 2,6,10,14-tetramethylpentadecanoyl-coa [peroxisome]
   Genes: Abcd3 or Abcd4

55. uptake of Rtotal2 by enterocytes
   atp c10h12n5o13p3 [cytosol] + CoA [cytosol] + r total 2 position [extracellular space] -> amp c10h12n5o7p [cytosol] + diphosphate [cytosol] + rtotal2coa c [cytosol]
   Genes: Slc27a4

56. uptake of Rtotal3 by enterocytes
   atp c10h12n5o13p3 [cytosol] + CoA [cytosol] + r total 3 position [extracellular space] -> amp c10h12n5o7p [cytosol] + diphosphate [cytosol] + rtotal3coa c [cytosol]
   Genes: Slc27a4

57. uptake of Rtotal by enterocytes
   atp c10h12n5o13p3 [cytosol] + CoA [cytosol] + rtotal c [extracellular space] -> amp c10h12n5o7p [cytosol] + diphosphate [cytosol] + rtotalcoa c [cytosol]
   Genes: Slc27a4

58. thioesterification of suberyl coa for release into cytosol
   h2o + suberyl-coa; octadioyl-coa -> H+ + CoA + suberic acid  (peroxisome)
   Genes: LOC100761464

59. transport of suberic acid into cytosol (diffusion)
   suberic acid [peroxisome] <-> suberic acid [cytosol]

60. activation of suberic acid for formation of suberyl carnitine
   atp c10h12n5o13p3 + CoA + suberic acid -> amp c10h12n5o7p + diphosphate + suberyl-coa; octadioyl-coa  (cytosol)

61. production of suberylcarnitine
   suberyl-coa; octadioyl-coa + l-carnitine <-> CoA + suberyl carnitine; octanedioyl carnitine  (cytosol)
   Genes: Cpt1c or Cpt1a or Cpt1b

62. transport of suberyl carnitine into cytosol
   suberyl carnitine; octanedioyl carnitine [peroxisome] <-> suberyl carnitine; octanedioyl carnitine [cytosol]
   Genes: Slc25a20

63. transport of phytanoylcoa from cytosol to peroxisomes.
   atp c10h12n5o13p3 [cytosol] + h2o [cytosol] + phytanoyl-coa(4-) [cytosol] -> H+ [cytosol] + phosphate [cytosol] + adp c10h12n5o10p2 [cytosol] + phytanoyl-coa(4-) [peroxisome]
   Genes: Abcd3

64. production of sebacoyl carnitine
   l-carnitine + sebacoyl coenzyme a <-> CoA + sebacoyl carnitine; decanedioyl carnitin  (peroxisome)
   Genes: Crot

65. transport of sebacoyl carnitine into cytosol
   sebacoyl carnitine; decanedioyl carnitin [peroxisome] <-> sebacoyl carnitine; decanedioyl carnitin [cytosol]
   Genes: Slc25a20

66. production of sebacoylcarnitine
   l-carnitine + sebacoyl coenzyme a <-> CoA + sebacoyl carnitine; decanedioyl carnitin  (cytosol)
   Genes: Cpt1c or Cpt1a or Cpt1b

67. thioesterification of sebacoylcoa for release into cytosol
   h2o + sebacoyl coenzyme a -> H+ + CoA + sebacicacid  (peroxisome)
   Genes: LOC100761464

68. transport of sebacic acid into cytosol (diffusion)
   sebacicacid [peroxisome] <-> sebacicacid [cytosol]

69. activation of sebacic acidd
   atp c10h12n5o13p3 + CoA + sebacicacid -> amp c10h12n5o7p + diphosphate + sebacoyl coenzyme a  (cytosol)

70. production of suberyl carnitine
   l-carnitine + suberyl-coa; octadioyl-coa <-> CoA + suberyl carnitine; octanedioyl carnitine  (peroxisome)
   Genes: Crot

71. production of succinyl carnitine
   l-carnitine + succinyl-coa <-> CoA + succinyl carnitine  (peroxisome)
   Genes: Crot

72. transport of succinyl carnitine into cytosol
   succinyl carnitine [peroxisome] <-> succinyl carnitine [cytosol]
   Genes: Slc25a20

73. transport of 3,4-Dihydroxy-L-phenylalanine by LAT1 in association with 4F2hc, across the apical surface of the membranes.
   l-leucine [cytosol] + 3,4-dihydroxy-l-phenylalanine; L-Dopa [extracellular space] -> 3,4-dihydroxy-l-phenylalanine; L-Dopa [cytosol] + l-leucine [extracellular space]
   Genes: Slc7a5 and Slc3a2

74. transport of Leucine by y+LAT1 or y+LAT2 with co-transporter of h in small intestine and kidney
   l-argininium(1+) [cytosol] + H+ [extracellular space] + l-leucine [extracellular space] -> H+ [cytosol] + l-leucine [cytosol] + l-argininium(1+) [extracellular space]
   Genes: (Slc3a2 and Slc7a6) or (Slc3a2 and Slc7a7)

Boundary reactions, endoplasmic reticulum, leaves the system: deacylated-(phosphoethanolaminyl-dimannosyl),(phosphoethanolaminyl)-mannosyl-glucosaminyl-acylphosphatidylinositol; deacylated-glycophosphatidylinositol (gpi)-anchored protein; ethanolamine phosphate c2h7no4p.

Boundary reactions, cytosol, leaves the system: 2-keto-3-deoxy-d-glycero-d-galactononic acid; phytosphingosine-1-phosphate; indole-5,6-quinone; dna 5-methylcytosine.

Boundary reactions, extracellular space, leaves the system: 3-hydroxy tetradecenoyl-7-carnitine; fumarate.

Boundary reactions, nucleus, leaves the system: ganglioside gm1.

Boundary reactions, lysosome, leaves the system: gd3.